Transport in an organism or community that the file does not name
Subsystem of 1496.3125.PATRIC.KEGGprot.bhi (csbl/cdifficile_diet_interactions), a genome-scale metabolic model of an organism or community that the file does not name. It holds 41 reactions.
The model file names no subsystems; reactions are grouped by the subsystem or pathway that their identifiers have in BiGG, VMH, KEGG or MetaCyc, so a group may be only a fragment of its pathway.

1. manganese transport in via permease (no H+)
   Mn2+ [extracellular] <=> Mn2+ [cytosol]

2. Nitrite reductase (Ubiquinol-8)
   H+ [extracellular] + 3 Ubiquinol-8 [extracellular] + Nitrite [extracellular] => 2 H2O [cytosol] + NH3 [cytosol] + 3 Ubiquinone-8 [cytosol]

3. Nicotinamide acid uptake
   Nicotinamide [extracellular] <=> Nicotinamide [cytosol]

4. sucrose transport transport via diffusion (extracellular to periplasm)
   Sucrose [extracellular] <=> Sucrose [cytosol]

5. Chloride/Proton Antiport
   2 Cl- [extracellular] + H+ [extracellular] <=> H+ [cytosol] + 2 Cl- [cytosol]

6. Cotransport of L-methionine and H+
   2 L-Methionine [extracellular] + 2 H+ [extracellular] <=> 2 L-Methionine [cytosol] + 2 H+ [cytosol]

7. RXN0-5267.cp
   4 H+ [extracellular] <=> 4 H+ [cytosol]

8. L-lysine transport via diffusion (extracellular to periplasm)
   L-Lysine [extracellular] <=> L-Lysine [cytosol]

9. Hypoxanthine transport via diffusion (extracellular to periplasm)
   HYXN [extracellular] <=> HYXN [cytosol]

10. sulfate transport exchange via proton symport
   Sulfite [extracellular] + H+ [extracellular] <=> H+ [cytosol] + Sulfite [cytosol]

11. Trithionate Reductase
   Trithionate [extracellular] + Ubiquinol-8 [extracellular] <=> Sulfite [cytosol] + H2S2O3 [cytosol] + Ubiquinone-8 [cytosol]

12. cobalt (Co+2) transport via diffusion (extracellular to periplasm)
   Co2+ [extracellular] <=> Co2+ [cytosol]

13. Folate Transport (Plasma Membrane)
   Folate [extracellular] <=> Folate [cytosol]

14. -
   L-Glutamate [extracellular] + L-Proline [extracellular] <=> L-Glutamate [cytosol] + L-Proline [cytosol]

15. Aspartate-glutamate transporter
   L-Glutamate [extracellular] + L-Aspartate [extracellular] <=> L-Glutamate [cytosol] + L-Aspartate [cytosol]

16. cytosine transport via diffusion (extracellular to periplasm)
   Cytosine [extracellular] <=> Cytosine [cytosol]

17. Trans-Rxnbwi-115362.Ce.Maizeexp.Val_Val
   L-Valine [extracellular] <=> L-Valine [cytosol]

18. L-arginine transport via diffusion (extracellular to periplasm)
   L-Arginine [extracellular] <=> L-Arginine [cytosol]

19. sodium independent glutamine/arginine exchange
   L-Arginine [extracellular] + L-Glutamine [extracellular] <=> L-Arginine [cytosol] + L-Glutamine [cytosol]

20. Cotransport of L-histidine and H+
   2 H+ [extracellular] + 2 L-Histidine [extracellular] <=> 2 H+ [cytosol] + 2 L-Histidine [cytosol]

21. Vitamin B6 Transport (Plasma Membrane)
   Pyridoxol [extracellular] <=> Pyridoxol [cytosol]

22. Riboflavin permease
   Riboflavin [extracellular] <=> Riboflavin [cytosol]

23. sodium proton antiporter (H:NA is 1.5) (periplasm)
   3 H+ [extracellular] + 2 Na+ [extracellular] <=> 3 H+ [cytosol] + 2 Na+ [cytosol]

24. Mannose-6-phosphate transport via phosphate antiport (periplasm)
   D-mannose-6-phosphate [extracellular] + 2 Phosphate [extracellular] <=> 2 Phosphate [cytosol] + D-mannose-6-phosphate [cytosol]

25. MAN6P transport in/out via proton symport
   D-mannose-6-phosphate [extracellular] + H+ [extracellular] <=> H+ [cytosol] + D-mannose-6-phosphate [cytosol]

26. L-tyrosine transport via diffusion (extracellular to periplasm)
   L-Tyrosine [extracellular] <=> L-Tyrosine [cytosol]

27. Pantothenate transport via diffusion (extracellular to periplasm)
   PAN [extracellular] <=> PAN [cytosol]

28. magnesium transport in/out via permease (no H+), EC 1.A.35.-.-
   Mg [extracellular] <=> Mg [cytosol]

29. Cotransport of L-phenylalanine and H+
   2 L-Phenylalanine [extracellular] + 2 H+ [extracellular] <=> 2 L-Phenylalanine [cytosol] + 2 H+ [cytosol]

30. calcium (Ca+2) transport via diffusion (extracellular to periplasm)
   Ca2+ [extracellular] <=> Ca2+ [cytosol]

31. TRANS-RXN0-240.cp
   BIOT [extracellular] <=> BIOT [cytosol]

32. Cotransport of L-leucine and H+
   2 H+ [extracellular] + 2 L-Leucine [extracellular] <=> 2 H+ [cytosol] + 2 L-Leucine [cytosol]

33. tryptophan uptake
   L-Tryptophan [extracellular] <=> L-Tryptophan [cytosol]

34. L-isoleucine transport via diffusion (extracellular to periplasm)
   L-Isoleucine [extracellular] <=> L-Isoleucine [cytosol]

35. Cotransport of L-cysteine and H+
   2 H+ [extracellular] + 2 L-Cysteine [extracellular] <=> 2 H+ [cytosol] + 2 L-Cysteine [cytosol]

36. Cotransport of L-alanine and H+
   2 L-Alanine [extracellular] + 2 H+ [extracellular] <=> 2 L-Alanine [cytosol] + 2 H+ [cytosol]

37. Atp Phosphohydrolase (Polar-Amino-Acid-Importing), EC 3.6.3.21
   L-Threonine [extracellular] + H2O [extracellular] + ATP [cytosol] => ADP [cytosol] + Phosphate [cytosol] + H+ [cytosol] + L-Threonine [cytosol]

38. Trans-Rxnbwi-115362.Ce.Maizeexp.Asn_Asn
   L-Asparagine [extracellular] <=> L-Asparagine [cytosol]

39. Cotransport of L-serine and H+
   2 L-Serine [extracellular] + 2 H+ [extracellular] <=> 2 L-Serine [cytosol] + 2 H+ [cytosol]

40. D-Glucose Transport Via Pep:Pyr Pts
   D-Glucose [extracellular] + Phosphoenolpyruvate [cytosol] => Pyruvate [cytosol] + D-glucose-6-phosphate [cytosol]

41. Cotransport of L-glycine and H+
   2 Glycine [extracellular] + 2 H+ [extracellular] <=> 2 Glycine [cytosol] + 2 H+ [cytosol]